One subsystem of KBase model GCF_000009085.1, a genome-scale metabolic model of Campylobacter jejuni subsp. jejuni NCTC 11168 = ATCC 700819: 18 reactions and 11 genes.
The model file names no subsystems; reactions are grouped by the subsystem or pathway that their identifiers have in BiGG, VMH, KEGG or MetaCyc, so a group may be only a fragment of its pathway.

1. phosphoenolpyruvate:D-arabinose-5-phosphate C-(1-carboxyvinyl)transferase (phosphate-hydrolysing, 2-carboxy-2-oxoethyl-forming), EC 2.5.1.55, 4.1.2.16
   H2O + Phosphoenolpyruvate + D-Arabinose5-phosphate -> Phosphate + 3-Deoxy-D-manno-octulosonate8-phosphate  (cytosol)
   Genes: kdsA

2. 3-Deoxy-D-manno-octulosonate-8-phosphate 8-phosphohydrolase, EC 3.1.3.45
   H2O + 3-Deoxy-D-manno-octulosonate8-phosphate -> Phosphate + KDO  (cytosol)
   Genes: Cj0647

3. CTP:3-deoxy-D-manno-octulosonate cytidylyltransferase, EC 2.7.7.38
   CTP + KDO -> PPi + H+ + CMP-KDO  (cytosol)
   Genes: kdsB

4. CMP-3-deoxy-D-manno-oct-2-ulosonate:(KDO)-lipid IVA 3-deoxy-D-manno-oct-2-ulosonate transferase, EC 2.4.99.13
   CMP-KDO + KDO-lipid IV(A) -> CMP + H+ + kdo2-lipid iva  (cytosol)

5. Endotoxin Synthesis (lauroyl transferase), EC 2.3.1.-, 2.3.1.241
   kdo2-lipid iva + Dodecanoyl-ACP -> Lauroyl-KDO2-lipid IV(A) + ACP  (cytosol)
   Genes: htrB

6. Endotoxin Synthesis (myristoyl transferase), EC 2.3.1.-
   Lauroyl-KDO2-lipid IV(A) + Myristoyl-ACP -> kdo2-lipid a + ACP  (cytosol)

7. CMP-3-deoxy-D-manno-oct-2-ulosonate:lipid IVA 3-deoxy-D-manno-oct-2-ulosonate transferase, EC 2.4.99.12
   CMP-KDO + Lipid IV(A) -> CMP + H+ + KDO-lipid IV(A)  (cytosol)

8. (R)-3-Hydroxytetradecanoly-[acyl-carrier-protein]:UDP-N-acetyl-glucosamine 3-O-(3-hydroxytetradecanoyl)transferase, EC 2.3.1.129
   UDP-N-acetylglucosamine + H+ + HMA -> UDP-3-O-(beta-hydroxymyristoyl)-N-acetylglucosamine + ACP  (cytosol)
   Genes: lpxA

9. UDP-3-O-[(3R)-3-hydroxymyristoyl]-N-acetylglucosamine amidohydrolase, EC 3.5.1.108
   H2O + UDP-3-O-(beta-hydroxymyristoyl)-N-acetylglucosamine <-> Acetate + UDP-3-O-(beta-hydroxymyristoyl)-D-glucosamine  (cytosol)
   Genes: lpxC

10. (3R)-3-hydroxymyristoyl-[acyl-carrier protein]:UDP-3-O-[(3R)-3-hydroxymyristoyl]-alpha-D-glucosamine N-acetyltransferase, EC 2.3.1.191
   UDP-3-O-(beta-hydroxymyristoyl)-D-glucosamine + HMA -> UDP-2,3-bis(3-hydroxytetradecanoyl)glucosamine + ACP  (cytosol)
   Genes: lpxD

11. UDP-2,3-bis(3-hydroxytetradecanoyl)glucosamine:2,3-bis-(3-hydroxytetradecanoyl)-alpha-D-glucosaminyl-1-phosphate 2,3-bis(3-hydroxytetradecanoyl)-glucosaminyltransferase, EC 2.4.1.182
   UDP-2,3-bis(3-hydroxytetradecanoyl)glucosamine + Lipid X <-> UDP + Lipid A disaccharide  (cytosol)
   Genes: lpxB

12. ATP:2,3,2',3'-tetrakis(3-hydroxytetradecanoyl)-D-glucosaminyl-beta-D-1,6-glucosaminyl-alpha-phosphate 4-O'-phosphotransferase, EC 2.7.1.130
   ATP + Lipid A disaccharide <-> ADP + H+ + Lipid IV(A)  (cytosol)
   Genes: lpxK

13. UDP-2,3-bis[(3R)-3-hydroxymyristoyl]-alpha-D-glucosamine 2,3-bis[(3R)-3-hydroxymyristoyl]-beta-D-glucosaminyl 1-phosphate phosphohydrolase, EC 3.6.1.54
   H2O + UDP-2,3-bis(3-hydroxytetradecanoyl)glucosamine -> 2 H+ + UMP + Lipid X  (cytosol)

14. D-glycero-beta-D-manno-heptose-7-phosphate aldose-ketose-isomerase, EC 5.3.1.28
   Sedoheptulose7-phosphate -> D-Glycero-D-manno-heptose7-phosphate  (cytosol)

15. ATP:D-glycero-beta-D-manno-heptose 7-phosphate 1-phosphotransferase, EC 2.7.1.167
   ATP + D-Glycero-D-manno-heptose7-phosphate -> ADP + H+ + D-Glycero-D-manno-heptose1-7-bisphosphate  (cytosol)

16. D-glycero-beta-D-manno-heptose 1,7-bisphosphate 7-phosphohydrolase, EC 3.1.3.82
   H2O + D-Glycero-D-manno-heptose1-7-bisphosphate -> Phosphate + D-Glycero-D-manno-heptose1-phosphate  (cytosol)
   Genes: gmhB

17. ATP:D-glycero-beta-D-manno-heptose 1-phosphate adenylyltransferase, EC 2.7.7.70
   ATP + D-Glycero-D-manno-heptose1-phosphate -> PPi + ADP-D-glycero-D-manno-heptose  (cytosol)

18. ADP-D-glycero-D-manno-heptose 6-epimerase, EC 5.1.3.20
   ADP-D-glycero-D-manno-heptose <-> ADP-L-glycero-D-manno-heptose  (cytosol)
   Genes: hldD

Genes: lpxK, kdsA, Cj0647, gmhB, lpxB, lpxD, lpxC, kdsB, htrB, lpxA, hldD

Subsystem: Lipopolysaccharide biosynthesis